# Biosynthesis of amino acids - Pseudopodoces humilis (Tibetan ground-tit)
KEGG pathway phi01230
Organism: Pseudopodoces humilis (Tibetan ground-tit) (Eukaryotes > Animals > Birds > Passeriformes)
Derived from the reference map by orthology, which does not show that the pathway is active here.
Class: Pathway map

This map presents a modular architecture of the biosynthesis pathways of twenty amino acids, which may be viewed as consisting of the core part and its extensions. The core part is the KEGG module for conversion of three-carbon compounds from glyceraldehyde-3P to pyruvate, together with the pathways around serine and glycine. This KEGG module is the most conserved one in the KEGG MODULE database and is found in almost all the completely sequenced genomes. The extensions are the pathways containing the reaction modules RM001, RM033, RM032, and RM002 for biosynthesis of branched-chain amino acids (left) and basic amino acids (bottom), and the pathways for biosynthesis of histidine and aromatic amino acids (top right). It is interesting to note that the so-called essential amino acids that cannot be synthesized in human and other organisms generally appear in these extensions. Furthermore, the bottom extension of basic amino acids appears to be most divergent containing multiple pathways for lysine biosynthesis and multiple gene sets for arginine biosynthesis.

Glycolysis, core module involving three-carbon compounds (module M00002, complete in this genome)
Step 1: Glycerone phosphate <=> D-Glyceraldehyde 3-phosphate. D-Glyceraldehyde 3-phosphate <=> Glycerone phosphate (R01015, EC 5.3.1.1). Catalysed by triosephosphate isomerase (TIM): TPI1 (102111205).
Step 2: D-Glyceraldehyde 3-phosphate <=> 3-Phospho-D-glyceroyl phosphate. D-Glyceraldehyde 3-phosphate + Orthophosphate + NAD+ <=> 3-Phospho-D-glyceroyl phosphate + NADH + H+ (R01061, EC 1.2.1.12). Catalysed by glyceraldehyde 3-phosphate dehydrogenase (phosphorylating): GAPDH (102099216).
Step 3: 3-Phospho-D-glyceroyl phosphate <=> 3-Phospho-D-glycerate. ATP + 3-Phospho-D-glycerate <=> ADP + 3-Phospho-D-glyceroyl phosphate (R01512, EC 2.7.2.3). Catalysed by phosphoglycerate kinase: PGK1 (102106128).
Step 4: 3-Phospho-D-glycerate <=> 2-Phospho-D-glycerate. 2-Phospho-D-glycerate <=> 3-Phospho-D-glycerate (R01518, EC 5.4.2.11). Catalysed by 2,3-bisphosphoglycerate-dependent phosphoglycerate mutase: PGAM1 (102114047).
Step 5: 2-Phospho-D-glycerate <=> Phosphoenolpyruvate. 2-Phospho-D-glycerate <=> Phosphoenolpyruvate + H2O (R00658, EC 4.2.1.11). Catalysed by enolase 1/2/3: ENO1 (102102282), ENO2 (102110895); enolase 4: ENO4 (102099874).
Step 6: Phosphoenolpyruvate => Pyruvate. ATP + Pyruvate <=> ADP + Phosphoenolpyruvate (R00200, EC 2.7.1.40). Catalysed by pyruvate kinase: PKM (102107713).

Urea cycle (module M00029, complete in this genome)
Step 1: Ammonia => Carbamoyl phosphate. 2 ATP + Ammonia + CO2 + H2O <=> 2 ADP + Orthophosphate + Carbamoyl phosphate (R00149, EC 6.3.4.16). Catalysed by carbamoyl-phosphate synthase (ammonia): CPS1 (102105821).
Step 2: Carbamoyl phosphate + L-Ornithine => L-Citrulline. Carbamoyl phosphate + L-Ornithine <=> Orthophosphate + L-Citrulline (R01398, EC 2.1.3.3). Catalysed by ornithine carbamoyltransferase: OTC (102104436).
Step 3: L-Citrulline + L-Aspartate => N-(L-Arginino)succinate. ATP + L-Citrulline + L-Aspartate <=> AMP + Diphosphate + N-(L-Arginino)succinate (R01954, EC 6.3.4.5). Catalysed by argininosuccinate synthase: ASS1 (102114305).
Step 4: N-(L-Arginino)succinate => L-Arginine + Fumarate. N-(L-Arginino)succinate <=> Fumarate + L-Arginine (R01086, EC 4.3.2.1). Catalysed by argininosuccinate lyase: 102103806, 102103983.
Step 5: L-Arginine => L-Ornithine + Urea. L-Arginine + H2O <=> L-Ornithine + Urea (R00551, EC 3.5.3.1). Catalysed by arginase: ARG2 (102106292).

Pentose phosphate pathway, non-oxidative phase, fructose-6P => ribose-5P (module M00007, complete in this genome)
Step 1: D-Fructose 6-phosphate + D-Glyceraldehyde 3-phosphate <=> D-Erythrose 4-phosphate + D-Xylulose 5-phosphate (R01067, EC 2.2.1.1). Catalysed by transketolase: TKT (102103667).
Step 2: D-Erythrose 4-phosphate + D-Fructose 6-phosphate <=> Sedoheptulose 7-phosphate + D-Glyceraldehyde 3-phosphate. Sedoheptulose 7-phosphate + D-Glyceraldehyde 3-phosphate <=> D-Erythrose 4-phosphate + D-Fructose 6-phosphate (R08575, EC 2.2.1.2). Catalysed by transaldolase: TALDO1 (102099589).
Step 3: Sedoheptulose 7-phosphate + D-Glyceraldehyde 3-phosphate <=> D-Ribose 5-phosphate + D-Xylulose 5-phosphate (R01641, EC 2.2.1.1). Catalysed by transketolase: TKT.
Step 4: D-Xylulose 5-phosphate <=> D-Ribulose 5-phosphate. D-Ribulose 5-phosphate <=> D-Xylulose 5-phosphate (R01529, EC 5.1.3.1). Catalysed by ribulose-phosphate 3-epimerase: RPE (102106886).
Step 5: D-Ribulose 5-phosphate <=> D-Ribose 5-phosphate. D-Ribose 5-phosphate <=> D-Ribulose 5-phosphate (R01056, EC 5.3.1.6). Catalysed by ribose 5-phosphate isomerase A: RPIA (102103114).

Citrate cycle, first carbon oxidation, oxaloacetate => 2-oxoglutarate (module M00010, complete in this genome)
Step 1: Oxaloacetate + Acetyl-CoA => Citrate. Citrate + CoA <=> Acetyl-CoA + H2O + Oxaloacetate (R00351, EC 2.3.3.1). Catalysed by citrate synthase: CS (102099417).
Step 2: Citrate => Isocitrate. Citrate <=> cis-Aconitate + H2O (R01325, EC 4.2.1.3). Catalysed by aconitate hydratase: ACO2 (102104957), ACO1 (102107502). Then: Isocitrate <=> cis-Aconitate + H2O (R01900, EC 4.2.1.3). Catalysed by aconitate hydratase: ACO2, ACO1. Alternatively: Citrate <=> Isocitrate (R01324, EC 4.2.1.3). Catalysed by aconitate hydratase: ACO2, ACO1.
Step 3: Isocitrate => 2-Oxoglutarate. Isocitrate + NADP+ <=> Oxalosuccinate + NADPH + H+ (R01899, EC 1.1.1.42). Catalysed by isocitrate dehydrogenase: IDH2 (102100598), IDH1 (102112916). Then: Oxalosuccinate <=> 2-Oxoglutarate + CO2 (R00268, EC 1.1.1.42). Catalysed by isocitrate dehydrogenase: IDH2, IDH1. Alternatively: Isocitrate + NADP+ <=> 2-Oxoglutarate + CO2 + NADPH + H+ (R00267, EC 1.1.1.42). Catalysed by isocitrate dehydrogenase: IDH2, IDH1. Alternatively: Isocitrate + NAD+ <=> 2-Oxoglutarate + CO2 + NADH + H+ (R00709, EC 1.1.1.41). Catalysed by isocitrate dehydrogenase (NAD+): IDH3G (102101435), IDH3A (102102008), IDH3B (102102923).

Serine biosynthesis, glycerate-3P => serine (module M00020, complete in this genome)
Step 1: 3-Phospho-D-glycerate <=> 3-Phosphonooxypyruvate. 3-Phospho-D-glycerate + NAD+ <=> 3-Phosphonooxypyruvate + NADH + H+ (R01513, EC 1.1.1.95). Catalysed by D-3-phosphoglycerate dehydrogenase / 2-oxoglutarate reductase: PHGDH (102109853).
Step 2: 3-Phosphonooxypyruvate <=> O-Phospho-L-serine. O-Phospho-L-serine + 2-Oxoglutarate <=> 3-Phosphonooxypyruvate + L-Glutamate (R04173, EC 2.6.1.52). Catalysed by phosphoserine aminotransferase: PSAT1 (102102937).
Step 3: O-Phospho-L-serine => L-Serine. O-Phospho-L-serine + H2O <=> L-Serine + Orthophosphate (R00582, EC 3.1.3.3). Catalysed by phosphoserine phosphatase: PSPH (102105316).

Proline biosynthesis, glutamate => proline (module M00015, complete in this genome)
Step 1: L-Glutamate => L-Glutamyl 5-phosphate. ATP + L-Glutamate <=> ADP + L-Glutamyl 5-phosphate (R00239, EC 2.7.2.11). Catalysed by delta-1-pyrroline-5-carboxylate synthetase: ALDH18A1 (102099899).
Step 2: L-Glutamyl 5-phosphate => L-Glutamate 5-semialdehyde. L-Glutamate 5-semialdehyde + Orthophosphate + NADP+ <=> L-Glutamyl 5-phosphate + NADPH + H+ (R03313, EC 1.2.1.41). Catalysed by delta-1-pyrroline-5-carboxylate synthetase: ALDH18A1.
Step 3: L-Glutamate 5-semialdehyde => (S)-1-Pyrroline-5-carboxylate. L-Glutamate 5-semialdehyde <=> (S)-1-Pyrroline-5-carboxylate + H2O (R03314). Non-enzymatic.
Step 4: (S)-1-Pyrroline-5-carboxylate => L-Proline. L-Proline + NADP+ <=> (S)-1-Pyrroline-5-carboxylate + NADPH + H+ (R01251, EC 1.5.1.2). Catalysed by pyrroline-5-carboxylate reductase: PYCR3 (102100161), PYCR1 (102104358).

Cysteine biosynthesis, homocysteine + serine => cysteine (module M00338, complete in this genome)
Step 1: L-Serine + L-Homocysteine => L-Cystathionine. L-Serine + L-Homocysteine <=> L-Cystathionine + H2O (R01290, EC 4.2.1.22). Catalysed by cystathionine beta-synthase: LOC102106314 (102106314), LOC102108034 (102108034).
Step 2: L-Cystathionine => L-Cysteine. L-Cystathionine + H2O <=> L-Cysteine + Ammonia + 2-Oxobutanoate (R01001, EC 4.4.1.1). Catalysed by cystathionine gamma-lyase: CTH (102103541), 102111557.

Further reactions
3-Methyl-2-oxobutanoic acid <=> L-Valine. L-Valine + 2-Oxoglutarate <=> 3-Methyl-2-oxobutanoic acid + L-Glutamate (R01214, EC 2.6.1.42). Catalysed by branched-chain amino acid aminotransferase: BCAT1 (102100493), BCAT2 (102104743).
(S)-3-Methyl-2-oxopentanoic acid <=> L-Isoleucine. L-Isoleucine + 2-Oxoglutarate <=> (S)-3-Methyl-2-oxopentanoic acid + L-Glutamate (R02199, EC 2.6.1.42). Catalysed by branched-chain amino acid aminotransferase: BCAT1, BCAT2.
L-Homocysteine => L-Methionine. 5-Methyltetrahydrofolate + L-Homocysteine <=> Tetrahydrofolate + L-Methionine (R00946, EC 2.1.1.13). Catalysed by 5-methyltetrahydrofolate--homocysteine methyltransferase: MTR (102105846).
L-Threonine => 2-Oxobutanoate. L-Threonine <=> 2-Oxobutanoate + Ammonia (R00996, EC 4.3.1.19). Catalysed by threonine dehydratase: LOC102108079 (102108079); L-serine/L-threonine ammonia-lyase: SDSL (102106622).
L-Methionine => S-Adenosyl-L-methionine. Orthophosphate + Diphosphate + S-Adenosyl-L-methionine <=> ATP + L-Methionine + H2O (R00177, EC 2.5.1.6). Catalysed by S-adenosylmethionine synthetase: MAT2A (102106904), MAT2B (102110263), MAT1A (102112985).
N-Acetylornithine => L-Ornithine. N-Acetylornithine + H2O <=> Acetate + L-Ornithine (R00669, EC 3.5.1.14). Catalysed by aminoacylase: ACY1 (102107169).
D-Fructose 6-phosphate <=> D-Fructose 1,6-bisphosphate. ATP + D-Fructose 6-phosphate <=> ADP + D-Fructose 1,6-bisphosphate (R00756, EC 2.7.1.11). Catalysed by 6-phosphofructokinase 1: PFKP (102100017), PFKL (102109441), PFKM (102111611).
D-Fructose 1,6-bisphosphate <=> D-Glyceraldehyde 3-phosphate. D-Fructose 1,6-bisphosphate <=> Glycerone phosphate + D-Glyceraldehyde 3-phosphate (R01068, EC 4.1.2.13). Catalysed by fructose-bisphosphate aldolase, class I: ALDOA (102101374), ALDOB (102106021), ALDOC (102113816).
Phenylpyruvate => L-Phenylalanine. L-Phenylalanine + 2-Oxoglutarate <=> Phenylpyruvate + L-Glutamate (R00694, EC 2.6.1.1). Catalysed by aspartate aminotransferase, cytoplasmic: GOT1 (102111515); aspartate aminotransferase, mitochondrial: GOT2 (102112368).
3-(4-Hydroxyphenyl)pyruvate => L-Tyrosine. L-Tyrosine + 2-Oxoglutarate <=> 3-(4-Hydroxyphenyl)pyruvate + L-Glutamate (R00734, EC 2.6.1.1). Catalysed by aspartate aminotransferase, cytoplasmic: GOT1; aspartate aminotransferase, mitochondrial: GOT2.
D-Ribose 5-phosphate => 5-Phospho-alpha-D-ribose 1-diphosphate. ATP + D-Ribose 5-phosphate <=> AMP + 5-Phospho-alpha-D-ribose 1-diphosphate (R01049, EC 2.7.6.1). Catalysed by ribose-phosphate pyrophosphokinase: PRPS2 (102103837), PRPS1 (102109001).
Pyruvate => Oxaloacetate. ATP + Pyruvate + HCO3- <=> ADP + Orthophosphate + Oxaloacetate (R00344, EC 6.4.1.1). Catalysed by pyruvate carboxylase: PC (102106466).
L-Aspartate <=> Oxaloacetate. L-Aspartate + 2-Oxoglutarate <=> Oxaloacetate + L-Glutamate (R00355, EC 2.6.1.1). Catalysed by aspartate aminotransferase, cytoplasmic: GOT1; aspartate aminotransferase, mitochondrial: GOT2.
L-Aspartate => L-Asparagine. ATP + L-Aspartate + L-Glutamine + H2O <=> AMP + Diphosphate + L-Asparagine + L-Glutamate (R00578, EC 6.3.5.4). Catalysed by asparagine synthase (glutamine-hydrolysing): ASNS (102103047).
L-Glutamate => L-Glutamine. ATP + L-Glutamate + Ammonia <=> ADP + Orthophosphate + L-Glutamine (R00253, EC 6.3.1.2). Catalysed by glutamine synthetase: 102099167, GLUL (102100739).
L-Threonine <=> Glycine. L-Threonine <=> Glycine + Acetaldehyde (R00751, EC 4.1.2.48). Catalysed by threonine aldolase: 102100879.
Glycine <=> L-Serine. 5,10-Methylenetetrahydrofolate + Glycine + H2O <=> Tetrahydrofolate + L-Serine (R00945, EC 2.1.2.1). Catalysed by glycine hydroxymethyltransferase: SHMT2 (102110425), SHMT1 (102114289).
L-Serine => Pyruvate. L-Serine <=> Pyruvate + Ammonia (R00220, EC 4.3.1.17, 4.3.1.19). Catalysed by threonine dehydratase: LOC102108079; L-serine/L-threonine ammonia-lyase: SDSL.
2-Oxoglutarate <=> L-Glutamate. L-Alanine + 2-Oxoglutarate <=> Pyruvate + L-Glutamate (R00258, EC 2.6.1.2). Catalysed by alanine transaminase: GPT (102108425), GPT2 (102111769).
(S)-1-Pyrroline-5-carboxylate => L-Proline. L-Proline + NAD+ <=> (S)-1-Pyrroline-5-carboxylate + NADH + H+ (R01248, EC 1.5.1.2). Catalysed by pyrroline-5-carboxylate reductase: PYCR3, PYCR1.
L-Phenylalanine => L-Tyrosine. Tetrahydrobiopterin + L-Phenylalanine + Oxygen <=> Dihydrobiopterin + L-Tyrosine + H2O (R01795, EC 1.14.16.1). Catalysed by phenylalanine-4-hydroxylase: PAH (102112757).
L-Leucine <=> 4-Methyl-2-oxopentanoate. L-Leucine + 2-Oxoglutarate <=> 4-Methyl-2-oxopentanoate + L-Glutamate (R01090, EC 2.6.1.42). Catalysed by branched-chain amino acid aminotransferase: BCAT1, BCAT2.

Modules complete in this genome
Serine biosynthesis, glycerate-3P => serine (M00020)
Urea cycle (M00029)
Cysteine biosynthesis, homocysteine + serine => cysteine (M00338)
Citrate cycle, first carbon oxidation, oxaloacetate => 2-oxoglutarate (M00010)
Glycolysis, core module involving three-carbon compounds (M00002)
PRPP biosynthesis, ribose-5P => PRPP (M00005)
Pentose phosphate pathway, non-oxidative phase, fructose-6P => ribose-5P (M00007)
Proline biosynthesis, glutamate => proline (M00015)
Arginine biosynthesis, ornithine => arginine (M00844)
